AGORA2 Helicobacter pylori GAM80Ai: ROS detoxification
Organism: Helicobacter pylori GAM80Ai
3 reactions and 6 genes.
Reactions are grouped by the subsystem they have in other AGORA2 strains.

reaction | equation | compartment | EC | gene rule | PMID
SPODM: Superoxide Dismutase | 2 proton + 2 superoxide => Hydrogen peroxide + O2 | cytoplasm | 1.15.1.1 | HMPREF1426_RS03045 | -
THIORDXi: hydrogen peroxide reductase (thioredoxin) | Hydrogen peroxide + Reduced thioredoxin => 2 Water + Oxidized thioredoxin | cytoplasm | 1.11.1.7 | HMPREF1426_RS07865 or HMPREF1426_RS02600 | -
r0010: Hydrogen-Peroxide:Hydrogen-Peroxide Oxidoreductase Ec:1.11.1.6 | 2 Hydrogen peroxide => 2 Water + O2 | cytoplasm | 1.11.1.6 | HMPREF1426_RS06720 or HMPREF1426_RS03940 or WP_000247389.1 or WP_000247389.1 or HMPREF1426_RS03940 or HMPREF1426_RS06720 | -

Genes: HMPREF1426_RS03045, HMPREF1426_RS07865, HMPREF1426_RS02600, HMPREF1426_RS06720, HMPREF1426_RS03940, WP_000247389.1